Organism: Escherichia coli O157:H7 str. Sakai
Category: Metabolite Pathway / Metabolic
Propagated by homology from SMP0001907

## Summary
PreQ0 or 7-cyano-7-carbaguanine is biosynthesized by degrading GTP. GTP first interacts with water through a GTP cyclohydrolase resulting in the release of a formate, a hydrogen ion and a 7,8-dihydroneopterin 3'-triphosphate. The latter compound then interacts with water through a 6-carboxy-5,6,7,8-tetrahydropterin synthase resulting in a acetaldehyde, triphosphate, 2 hydrogen ion and 6-carboxy-5,6,7,8-tetrahydropterin. The latter compound then reacts spontaneously with a hydrogen ion resulting in the release of a ammonium molecule and a 7-carboxy-7-deazaguanine. This compound then interacts with ATP and ammonium through 7-cyano-7-deazaguanine synthase resulting in the release of water, phosphate, ADP, hydrogen ion and a 7-cyano-7-carbaguanine. The degradation of 7-cyano-7-deazaguanine can lead to produce a preQ1 or a queuine by reacting with 3 hydrogen ions and 2 NADPH through a 7-cyano-7-deazaguanine reductase. PreQ1 then interacts with a guanine 34 in tRNA through a tRNA-guanine transglycosylase resulting in a release of a guanine and a 7-aminomethyl-7-deazaguanosine 34 in tRNA. This nucleic acid then interacts with SAM through a S-adenosylmethionine tRNA ribosyltransferase-isomerase resulting in a release of a hydrogen ion, L-methionine, adenine and an epoxyqueuosine

## References
PMID 1665332, PMID 8304099, PMID 9278503

Pathway: PreQ0 Metabolism (SMP0461902)